Alanine, aspartate and glutamate metabolism in Kocuria rhizophila (strain ATCC 9341 / DSM 348 / NBRC 103217 / DC2201)
Subsystem of Path2Models BMID000000141516, a genome-scale metabolic model of Kocuria rhizophila (strain ATCC 9341 / DSM 348 / NBRC 103217 / DC2201). It holds 27 reactions and 50 genes.
The model assigns no subsystems; reactions are grouped by the KEGG pathway of their KEGG reaction, so a group may be only a fragment of its pathway. Arrows are two-way because the pipeline did not curate directions.

1. 5-phosphoribosylamine:diphosphate phospho-alpha-D-ribosyltransferase (glutamate-amidating) (MNXR55597_i), EC 2.4.2.14
   H2O + L-glutamine zwitterion + 5-phosphoribosyl diphosphate ⇌ diphosphate(3-) + 5-phosphonato-D-ribosylaminium(1-) + L-glutamate  (intracellular)
   Genes: KRH_04240 or MetaCyc_GJ8F_433_MONOMER

2. hydrogen-carbonate:L-glutamine amido-ligase (ADP-forming, carbamate-phosphorylating) (MNXR33037_i), EC 6.3.5.5
   H2O + 2 ATP + L-glutamine zwitterion + bicarbonate ⇌ 2 H(+) + carbamoyl phosphate(2-) + 2 ADP + L-glutamate + phosphate  (intracellular)
   Genes: KRH_13320 or KRH_13330 or MetaCyc_GJ8F_1365_MONOMER or MetaCyc_GJ8F_1366_MONOMER

3. carbamoyl-phosphate:L-aspartate carbamoyltransferase (MNXR856_i), EC 2.1.3.2
   H(+) + N-carbamoyl-L-aspartate(2-) + phosphate ⇌ carbamoyl phosphate(2-) + L-aspartate(1-)  (intracellular)
   Genes: KRH_13360 or MetaCyc_GJ8F_1369_MONOMER

4. IMP:L-aspartate ligase (GDP-forming) (MNXR54990_i), EC 6.3.4.4
   H(+) + IMP(2-) + L-aspartate(1-) + GTP ⇌ 2 H(+) + GDP(2-) + N(6)-(1,2-dicarboxylatoethyl)-AMP(4-) + phosphate  (intracellular)
   Genes: KRH_02020 or MetaCyc_GJ8F_207_MONOMER

5. N6-(1,2-dicarboxyethyl)AMP AMP-lyase (fumarate-forming) (MNXR514_i), EC 4.3.2.2
   AMP + fumarate(2-) ⇌ N(6)-(1,2-dicarboxylatoethyl)-AMP(4-)  (intracellular)
   Genes: KRH_03400 or MetaCyc_GJ8F_348_MONOMER

6. L-Aspartic acid:oxygen oxidoreductase (deaminating) (MNXR863_i), EC 1.4.3.15, 1.4.3.16, 1.4.3.2
   H2O + dioxygen + L-aspartate(1-) ⇌ NH4(+) + hydrogen peroxide + oxaloacetate  (intracellular)
   Genes: KRH_00450

7. L-Alanine:NAD+ oxidoreductase (deaminating) (MNXR621_i), EC 1.4.1.1
   H2O + L-alanine zwitterion + NAD(+) ⇌ H(+) + NADH(2-) + NH4(+) + pyruvate  (intracellular)
   Genes: KRH_01980 or KRH_07080 or KRH_19950 or MetaCyc_GJ8F_203_MONOMER

8. Succinate-semialdehyde:NAD+ oxidoreductase (MNXR4909_i), EC 1.2.1.16, 1.2.1.24
   2 H(+) + NADH(2-) + succinate(2-) ⇌ 4-oxobutanoate + H2O + NAD(+)  (intracellular)
   Genes: KRH_19470 or KRH_19480 or KRH_21630

9. L-glutamate:NAD+ oxidoreductase (transaminating) (MNXR31608_i), EC 1.4.1.14
   H(+) + NADH(2-) + 2-oxoglutarate + L-glutamine zwitterion ⇌ NAD(+) + 2 L-glutamate  (intracellular)
   Genes: KRH_11830 or KRH_11840 or KRH_04830 or KRH_20080

10. L-Alanine:2-oxoglutarate aminotransferase (MNXR32635_i), EC 2.6.1.2
   pyruvate + L-glutamate ⇌ 2-oxoglutarate + L-alanine zwitterion  (intracellular)
   Genes: KRH_07080 or KRH_01980 or KRH_19950 or MetaCyc_GJ8F_723_MONOMER

11. L-Glutamate:NADP+ oxidoreductase (transaminating) (MNXR31609_i), EC 1.4.1.13
   H(+) + 2-oxoglutarate + L-glutamine zwitterion + NADPH ⇌ NADP(+) + 2 L-glutamate  (intracellular)
   Genes: KRH_11830 or KRH_11840 or KRH_04830 or KRH_20080 or MetaCyc_GJ8F_1214_MONOMER or MetaCyc_GJ8F_1215_MONOMER

12. L-glutamate:NAD+ oxidoreductase (deaminating) (MNXR32818_i), EC 1.4.1.2, 1.4.1.3, 1.4.1.4
   H2O + NAD(+) + L-glutamate ⇌ H(+) + NADH(2-) + NH4(+) + 2-oxoglutarate  (intracellular)
   Genes: KRH_20080 or KRH_04830 or KRH_11830 or KRH_11840 or MetaCyc_GJ8F_2061_MONOMER

13. L-Glutamate:NADP+ oxidoreductase (deaminating) (MNXR33333_i), EC 1.4.1.13, 1.4.1.2, 1.4.1.3, 1.4.1.4
   H2O + NADP(+) + L-glutamate ⇌ H(+) + NH4(+) + 2-oxoglutarate + NADPH  (intracellular)
   Genes: KRH_04830 or KRH_11830 or KRH_11840 or KRH_20080 or MetaCyc_GJ8F_493_MONOMER or MetaCyc_GJ8F_1214_MONOMER or MetaCyc_GJ8F_1215_MONOMER

14. 4-aminobutanoate:2-oxoglutarate aminotransferase (MNXR30569_i), EC 2.6.1.19
   4-oxobutanoate + L-glutamate ⇌ 4-aminobutanoate + 2-oxoglutarate  (intracellular)
   Genes: KRH_19490 or MetaCyc_GJ8F_2002_MONOMER

15. 4-aminobutyrate transaminase (pyruvate dependent) (MNXR22781_i), EC 2.6.1.-, 2.6.1.96
   4-oxobutanoate + L-alanine zwitterion ⇌ 4-aminobutanoate + pyruvate  (intracellular)
   Genes: KRH_19490

16. L-Alanine:glyoxylate aminotransferase (MNXR574_i), EC 2.6.1.44
   pyruvate + glycine ⇌ L-alanine zwitterion + glyoxylate  (intracellular)
   Genes: KRH_19950 or KRH_01980 or KRH_07080

17. L-alanine:oxaloacetate aminotransferase (MNXR14595_i), EC 2.6.1.12
   pyruvate + L-aspartate(1-) ⇌ L-alanine zwitterion + oxaloacetate  (intracellular)
   Genes: KRH_01980 or KRH_07080 or KRH_19950

18. L-Aspartate:2-oxoglutarate aminotransferase (MNXR32641_i), EC 2.6.1.1
   oxaloacetate + L-glutamate ⇌ 2-oxoglutarate + L-aspartate(1-)  (intracellular)
   Genes: KRH_07080 or MetaCyc_GJ8F_595_MONOMER

19. L-Citrulline:L-aspartate ligase (AMP-forming) (MNXR783_i), EC 6.3.4.5
   H(+) + diphosphate(3-) + AMP + (N(omega)-L-arginino)succinate(1-) ⇌ L-citrulline zwitterion + ATP + L-aspartate(1-)  (intracellular)
   Genes: KRH_15490 or MetaCyc_GJ8F_1589_MONOMER

20. L-aspartate:L-glutamine amido-ligase (AMP-forming) (MNXR33036_i), EC 6.3.5.4
   H2O + ATP + L-glutamine zwitterion + L-aspartate(1-) ⇌ H(+) + diphosphate(3-) + AMP + L-asparagine zwitterion + L-glutamate  (intracellular)
   Genes: KRH_11830 or KRH_11840

21. L-Glutamate:ammonia ligase (ADP-forming) (MNXR32767_i), EC 6.3.1.2
   H(+) + L-glutamine zwitterion + ADP + phosphate ⇌ NH4(+) + ATP + L-glutamate  (intracellular)
   Genes: KRH_00940 or KRH_10890 or KRH_14490 or KRH_19010 or MetaCyc_GJ8F_96_MONOMER or MetaCyc_GJ8F_1112_MONOMER or MetaCyc_GJ8F_1482_MONOMER

22. L-Glutamine amidohydrolase (MNXR32746_i), EC 1.4.1.13, 1.4.7.1, 3.5.1.2, 3.5.1.38, 4.3.3.6, 6.3.5.4, 6.3.5.5
   H2O + L-glutamine zwitterion ⇌ NH4(+) + L-glutamate  (intracellular)
   Genes: KRH_19010 or KRH_00940 or KRH_10890 or KRH_14490 or MetaCyc_GJ8F_115_MONOMER or MetaCyc_GJ8F_1214_MONOMER or MetaCyc_GJ8F_1215_MONOMER or MetaCyc_GJ8F_1365_MONOMER or MetaCyc_GJ8F_1366_MONOMER or MetaCyc_GJ8F_1954_MONOMER

23. (S)-1-pyrroline-5-carboxylate:NAD+ oxidoreductase (MNXR32068_i), EC 1.5.1.-, 1.5.1.12
   2 H2O + (S)-1-pyrroline-5-carboxylate + NAD(+) ⇌ H(+) + NADH(2-) + L-glutamate  (intracellular)
   Genes: KRH_01330

24. (S)-1-pyrroline-5-carboxylate:NADP+ oxidoreductase (MNXR32829_i), EC 1.5.1.12
   2 H2O + (S)-1-pyrroline-5-carboxylate + NADP(+) ⇌ H(+) + NADPH + L-glutamate  (intracellular)
   Genes: KRH_01330 or MetaCyc_GJ8F_135_MONOMER

25. L-glutamine:D-fructose-6-phosphate isomerase (deaminating) (MNXR37162_i), EC 2.6.1.16
   L-glutamine zwitterion + beta-D-fructofuranose 6-phosphate(2-) ⇌ 2-ammonio-2-deoxy-D-glucopyranose 6-phosphate(1-) + L-glutamate  (intracellular)
   Genes: KRH_06520 or MetaCyc_GJ8F_666_MONOMER

26. Succinate-semialdehyde:NADP+ oxidoreductase (MNXR4910_i), EC 1.2.1.16, 1.2.1.79
   2 H(+) + succinate(2-) + NADPH ⇌ 4-oxobutanoate + H2O + NADP(+)  (intracellular)
   Genes: KRH_19470 or KRH_19480 or KRH_21630 or MetaCyc_GJ8F_2001_MONOMER

27. 2-(Nomega-L-arginino)succinate arginine-lyase (fumarate-forming) (MNXR782_i), EC 4.3.2.1
   L-argininium(1+) + fumarate(2-) ⇌ (N(omega)-L-arginino)succinate(1-)  (intracellular)
   Genes: KRH_15480 or MetaCyc_GJ8F_1588_MONOMER

Genes: KRH_04240, MetaCyc_GJ8F_433_MONOMER, KRH_03400, MetaCyc_GJ8F_348_MONOMER, KRH_02020, MetaCyc_GJ8F_207_MONOMER, KRH_13320, KRH_13330, MetaCyc_GJ8F_1365_MONOMER, MetaCyc_GJ8F_1366_MONOMER, KRH_13360, MetaCyc_GJ8F_1369_MONOMER, KRH_00450, KRH_15490, MetaCyc_GJ8F_1589_MONOMER, KRH_15480, MetaCyc_GJ8F_1588_MONOMER, KRH_19950, KRH_01980, KRH_07080, MetaCyc_GJ8F_723_MONOMER, MetaCyc_GJ8F_203_MONOMER, KRH_19470, KRH_19480, KRH_21630, MetaCyc_GJ8F_2001_MONOMER, KRH_11830, KRH_11840, KRH_04830, KRH_20080, MetaCyc_GJ8F_1214_MONOMER, MetaCyc_GJ8F_1215_MONOMER, MetaCyc_GJ8F_2061_MONOMER, MetaCyc_GJ8F_493_MONOMER, KRH_19490, MetaCyc_GJ8F_2002_MONOMER, KRH_00940, KRH_10890, KRH_14490, KRH_19010, MetaCyc_GJ8F_96_MONOMER, MetaCyc_GJ8F_1112_MONOMER, MetaCyc_GJ8F_1482_MONOMER, MetaCyc_GJ8F_115_MONOMER, MetaCyc_GJ8F_1954_MONOMER, KRH_01330, MetaCyc_GJ8F_135_MONOMER, KRH_06520, MetaCyc_GJ8F_666_MONOMER, MetaCyc_GJ8F_595_MONOMER